A KEGG organism pathway
Organism: Listeria monocytogenes SLCC7179 (serotype 3a) (Prokaryotes > Bacteria > Bacilli > Listeria)
The steps and any description are KEGG's general ones. This genome's genes are matched to them by orthology.

Reactions:
5-Oxopentanoate <=> Glutarate. 5-Oxopentanoate + NAD+ + H2O <=> Glutarate + NADH + H+ (R02401, EC 1.2.1.20). Catalysed by succinate-semialdehyde dehydrogenase / glutarate-semialdehyde dehydrogenase: gabD (LMOSLCC7179_0893).
Acetoacetyl-CoA => Acetyl-CoA. 2 Acetyl-CoA <=> CoA + Acetoacetyl-CoA (R00238, EC 2.3.1.9). Catalysed by acetyl-CoA C-acetyltransferase: LMOSLCC7179_1386.
Enzyme N6-(dihydrolipoyl)lysine => Enzyme N6-(lipoyl)lysine. Enzyme N6-(dihydrolipoyl)lysine + NAD+ <=> Enzyme N6-(lipoyl)lysine + NADH + H+ (R07618, EC 1.8.1.4). Catalysed by dihydrolipoyl dehydrogenase: pdhD (LMOSLCC7179_1036), LMOSLCC7179_1341.
D-Lysine <=> 6-Amino-2-oxohexanoate. D-Lysine + 2-Oxo acid <=> 6-Amino-2-oxohexanoate + D-Amino acid (R02851, EC 2.6.1.21). Catalysed by D-alanine transaminase: dat (LMOSLCC7179_1593).

The pathway described above: Lysine degradation - Listeria monocytogenes SLCC7179 (serotype 3a)
KEGG pathway lmos00310
Class: Metabolism > Amino acid metabolism
